One subsystem of Lactobacillus casei CRF28 (Tjmoutinho/Lactobacillus), a genome-scale metabolic model of Lacticaseibacillus casei CRF28: 3 reactions and 2 genes.
The model file names no subsystems; reactions are grouped by the subsystem or pathway that their identifiers have in BiGG, VMH, KEGG or MetaCyc, so a group may be only a fragment of its pathway.

1. 4-hydroxy-5-phenyltetrahydro-1,3-oxazin-2-one:NAD+ oxidoreductase, EC 1.1.1.1
   NAD + 4-Hydroxy-5-phenyltetrahydro-1,3-oxazin-2-one ⇌ NADH + H+ + 5-Phenyl-1,3-oxazinane-2,4-dione  (cytosol)
   Genes: 1051654_._3_._peg_._1814 or 1051654_._3_._peg_._665

2. alcophosphamide:NAD+ oxidoreductase, EC 1.1.1.1
   NADH + H+ + Aldophosphamide ⇌ NAD + Alcophosphamide  (cytosol)
   Genes: 1051654_._3_._peg_._1814 or 1051654_._3_._peg_._665

3. 2-phenyl-1,3-propanediol monocarbamate:NAD+ oxidoreductase, EC 1.1.1.1
   NAD + 2-Phenyl-1,3-propanediol monocarbamate ⇌ NADH + H+ + 3-Carbamoyl-2-phenylpropionaldehyde  (cytosol)
   Genes: 1051654_._3_._peg_._1814 or 1051654_._3_._peg_._665

Genes: 1051654_._3_._peg_._1814, 1051654_._3_._peg_._665

Subsystem: Drug metabolism - cytochrome P450